PlantCoreMetabolism v2.0.0 (sshameer/Sorghum): prolinebiosynthesisII(fromarginine)
Organism: an organism or community that the file does not name
6 reactions.

reaction | equation | compartment | EC | gene rule | PMID
ORNITHINE-GLU-AMINOTRANSFERASE-RXN:Ornithine--oxo-acid aminotransferase | L-ORNITHINE + 2-KETOGLUTARATE <-> L-Glutamate + L GLUTAMATE GAMMA SEMIALDEHYDE | mitochondrion | 2.6.1.13 | - | -
SPONTPRO-RXN:NIL | L GLUTAMATE GAMMA SEMIALDEHYDE <-> H+ + H2O + L-DELTA-PYRROLINE_5-CARBOXYLATE | mitochondrion | - | - | -
ORNCARBAMTRANSFER-RXN:Ornithine carbamoyltransferase | L-ORNITHINE + CARBAMOYL-P <-> H+ + L-CITRULLINE + Pi | plastid | 2.1.3.3 | - | -
SPONTPRO-RXN:NIL | L-GLUTAMATE-GAMMA-SEMIALDEHYDE_c <-> L-DELTA1-PYRROLINE-5-CARBOXYLATE_c + H2O | cytoplasm | - | - | -
PYRROLINECARBREDUCT-RXN:Pyrroline-5-carboxylate reductase | NADH + H+ + L-DELTA1-PYRROLINE-5-CARBOXYLATE_c -> L-Proline + NAD | cytoplasm | 1.5.1.2 | - | -
PYRROLINECARBREDUCT-RXN:Pyrroline-5-carboxylate reductase | NADPH + H+ + L-DELTA1-PYRROLINE-5-CARBOXYLATE_c -> L-Proline + NADP | cytoplasm | 1.5.1.2 | - | -